JX_bin_10_pep (JianfengLiu1/Biohydrogen_GEMs_iMeta): Membrane Lipid Metabolism
Organism: an organism or community that the file does not name
12 reactions and 4 genes.
The model file names no subsystems; reactions are grouped by the subsystem or pathway that their identifiers have in BiGG, VMH, KEGG or MetaCyc, so a group may be only a fragment of its pathway.

- 3-Oxooctadecanoyl-CoA + CoA <=> Acetyl-CoA + Palmitoyl-CoA (n-C16:0CoA) in the cytosol. Acetyl-CoA acyltransferase (hexadecanoyl-CoA), (r), no gene assigned.
- Acetyl-CoA + ATP + Bicarbonate => ADP + H+ + Malonyl CoA + Phosphate in the cytosol. Acetyl-CoA carboxylase (EC 6.4.1.2), encoded by JX_bin_10_GM001449 or (JX_bin_10_GM001448 and JX_bin_10_GM001449).
- FAD + Stearoyl-CoA (n-C18:0CoA) <=> FADH2 + Trans-Octadec-2-enoyl-CoA in the cytosol. Acyl-CoA dehydrogenase (octadecanoyl-CoA), no gene assigned.
- Octadecenoyl-CoA (n-C18:1CoA) <=> Trans-Octadec-2-enoyl-CoA in the cytosol. 3-cis-2-trans-enoyl-CoA isomerase (EC 5.3.3.8), encoded by JX_bin_10_GM000250.
- (S)-3-Hydroxyoctadecanoyl-CoA <=> H2O + Trans-Octadec-2-enoyl-CoA in the cytosol. 3-hydroxyacyl-CoA dehydratase (3-hydroxyoctadecanoyl-CoA) (EC 4.2.1.134, 4.2.1.17), encoded by JX_bin_10_GM000250.
- Tetradecenoyl-CoA (n-C14:1CoA) <=> Trans-Tetradec-2-enoyl-CoA in the cytosol. 3-cis-2-trans-enoyl-CoA isomerase (EC 5.3.3.8), encoded by JX_bin_10_GM000250.
- Hexadecenoyl-CoA (n-C16:1CoA) <=> Trans-Hexadec-2-enoyl-CoA in the cytosol. 3-cis-2-trans-enoyl-CoA isomerase (EC 5.3.3.8), encoded by JX_bin_10_GM000250.
- (S)-3-Hydroxybutanoyl-CoA <=> Crotonoyl-CoA + H2O in the cytosol. 3-hydroxyacyl-CoA dehydratase (3-hydroxybutanoyl-CoA) (EC 4.2.1.150, 4.2.1.17, 4.2.1.55), encoded by JX_bin_10_GM000250.
- Crotonoyl-CoA + FADH2 => Butanoyl-CoA + FAD in the cytosol. Acyl-CoA dehydrogenase (butanoyl-CoA), encoded by JX_bin_10_GM000795.
- Butanoyl-CoA + FAD => Crotonoyl-CoA + FADH2 in the cytosol. Acyl-CoA dehydrogenase (butanoyl-CoA) (EC 1.3.3.6, 1.3.8.1, 1.3.8.7, 1.3.99.-, 1.3.99.3), no gene assigned.
- (S)-3-Hydroxydodecanoyl-CoA <=> Trans-Dodec-2-enoyl-CoA + H2O in the cytosol. 3-hydroxyacyl-CoA dehydratase (3-hydroxydodecanoyl-CoA) (EC 4.2.1.17, 4.2.1.74), encoded by JX_bin_10_GM000250.
- 3-Oxooctadecanoyl-CoA + H+ + NADH <=> (S)-3-Hydroxyoctadecanoyl-CoA + NAD+ in the cytosol. 3-hydroxyacyl-CoA dehydrogenase (3-oxooctadecanoyl-CoA), peroxisomal (EC 1.1.1.35), no gene assigned.

Genes: JX_bin_10_GM001449, JX_bin_10_GM001448, JX_bin_10_GM000795, JX_bin_10_GM000250